Cardiolipin Biosynthesis CL(22:5(4Z,7Z,10Z,13Z,16Z)/20:2(11Z,14Z)/18:1(9Z)/20:5(5Z,8Z,11Z,14Z,17Z)) (SMP0247419)

Organism: Homo sapiens
Category: Metabolite Pathway / Metabolic

Summary:
Cardiolipin (CL) is an important component of the inner mitochondrial membrane where it constitutes about 20% of the total lipid composition. It is essential for the optimal function of numerous enzymes that are involved in mitochondrial energy metabolism (Wikipedia). Cardiolipin biosynthesis occurs mainly in the mitochondria, but there also exists an alternative synthesis route for CDP-diacylglycerol that takes place in the endoplasmic reticulum. This second route may supplement this pathway. All membrane-localized enzymes are coloured dark green in the image. First, dihydroxyacetone phosphate (or glycerone phosphate) from glycolysis is used by the cytosolic enzyme glycerol-3-phosphate dehydrogenase [NAD(+)] to synthesize sn-glycerol 3-phosphate. Second, the mitochondrial outer membrane enzyme glycerol-3-phosphate acyltransferase esterifies an acyl-group to the sn-1 position of sn-glycerol 3-phosphate to form 1-acyl-sn-glycerol 3-phosphate (lysophosphatidic acid or LPA). Third, the enzyme 1-acyl-sn-glycerol-3-phosphate acyltransferase converts LPA into phosphatidic acid (PA or 1,2-diacyl-sn-glycerol 3-phosphate) by esterifying an acyl-group to the sn-2 position of the glycerol backbone. PA is then transferred to the inner mitochondrial membrane to continue cardiolipin synthesis. Fourth, magnesium-dependent phosphatidate cytidylyltransferase catalyzes the conversion of PA into CDP-diacylglycerol. Fifth, CDP-diacylglycerol--glycerol-3-phosphate 3-phosphatidyltransferase synthesizes phosphatidylglycerophosphate (PGP). Sixth, phosphatidylglycerophosphatase and protein-tyrosine phosphatase dephosphorylates PGP to form phosphatidylglycerol (PG). Last, cardiolipin synthase catalyzes the synthesis of cardiolipin by transferring a phosphatidyl group from a second CDP-diacylglycerol to PG. It requires a divalent metal cation cofactor.

Reactions among these elements:
1. Dihydroxyacetone phosphate + NADH => Glycerol 3-phosphate + NAD; enzyme: Glycerol-3-phosphate dehydrogenase [NAD(+)], cytoplasmic (GPD1)
2. Osbondoyl-CoA + Glycerol 3-phosphate => Coenzyme A + LysoPA(22:5(4Z,7Z,10Z,13Z,16Z)/0:0); enzyme: Glycerol-3-phosphate acyltransferase (GPAM)

Proteins:
Glycerol-3-phosphate dehydrogenase [NAD(+)], cytoplasmic (GPD1, P21695); 1-Acyl-sn-glycerol-3-phosphate acyltransferase epsilon (AGPAT5, Q9NUQ2); Phosphatidate cytidylyltransferase 2 (CDS2, O95674); CDP-diacylglycerol--glycerol-3-phosphate 3-phosphatidyltransferase, mitochondrial (PGS1, Q32NB8); Phosphatidylglycerophosphatase and protein-tyrosine phosphatase 1 (PTPMT1, Q8WUK0); Cardiolipin synthase (CRLS1, Q9UJA2); Glycerol-3-phosphate acyltransferase

Genes in the diagram:
GPAM

Metabolites:
CDP-DG(18:1(9Z)/20:5(5Z,8Z,11Z,14Z,17Z)); Coenzyme A; Cytidine monophosphate; Cytidine triphosphate; Dihydroxyacetone phosphate; Eicosadienoyl-CoA; Glycerol 3-phosphate; Hydrogen Ion; LysoPA(22:5(4Z,7Z,10Z,13Z,16Z)/0:0); NAD; NADH; Osbondoyl-CoA; PA(22:5(4Z,7Z,10Z,13Z,16Z)/20:2(11Z,14Z)); PG(16:0/16:0); Phosphate; Pyrophosphate; Water

References:
PMID 16678169, PMID 21173190, PMID 22409430, PMID 18238778, PMID 16460752, PMID 24549054, PMID 7772607, PMID 14702039, PMID 17974005